A KEGG organism pathway
Organism: Legionella pneumophila subsp. pneumophila Lorraine (serogroup 1) (Prokaryotes > Bacteria > other Gammaproteobacteria > Legionella)
Derived from the reference map by orthology, which does not show that the pathway is active here.

[Reaction sequence 1 (genes listed for only part of it)]
(1) Chorismate <=> 4-Hydroxybenzoate. Reaction R01302. No gene is listed for this step.
(2) 4-Hydroxybenzoate + all-trans-Polyprenyl diphosphate => 4-Hydroxy-3-polyprenylbenzoate. all-trans-Polyprenyl diphosphate + 4-Hydroxybenzoate <=> 4-Hydroxy-3-polyprenylbenzoate + Diphosphate (R05000, EC 2.5.1.39). Catalysed by 4-hydroxybenzoate polyprenyltransferase: ubiA (LPO_1427).
(3) 4-Hydroxy-3-polyprenylbenzoate => 2-Polyprenylphenol. 2-Polyprenylphenol + CO2 <=> 4-Hydroxy-3-polyprenylbenzoate (R04985, EC 4.1.1.98). Catalysed by 4-hydroxy-3-polyprenylbenzoate decarboxylase: ubiD (LPO_3257); flavin prenyltransferase: ubiX (LPO_3188).
(4) 2-Polyprenylphenol => 2-Polyprenyl-6-hydroxyphenol. 2-Polyprenylphenol + NADPH + H+ + Oxygen <=> 2-Polyprenyl-6-hydroxyphenol + NADP+ + H2O (R08768, EC 1.14.13.240). Catalysed by 2-polyprenylphenol 6-hydroxylase: visC (LPO_0087).
(5) 2-Polyprenyl-6-hydroxyphenol => 2-Polyprenyl-6-methoxyphenol. 2-Polyprenyl-6-hydroxyphenol + S-Adenosyl-L-methionine <=> 2-Polyprenyl-6-methoxyphenol + S-Adenosyl-L-homocysteine (R08769, EC 2.1.1.222). Catalysed by 2-polyprenyl-6-hydroxyphenyl methylase / 3-demethylubiquinone-9 3-methyltransferase: ubiG (LPO_1733).
(6) 2-Polyprenyl-6-methoxyphenol => 2-Methoxy-6-all-trans-polyprenyl-1,4-benzoquinol. 2-Polyprenyl-6-methoxyphenol + Oxygen <=> 2-Methoxy-6-all-trans-polyprenyl-1,4-benzoquinol + H2O (R12658, EC 1.14.13.-). Catalysed by 2-octaprenyl-6-methoxyphenol hydroxylase: ubiH (LPO_0086).
(7) 2-Methoxy-6-all-trans-polyprenyl-1,4-benzoquinol => 5-Methoxy-2-methyl-3-(all-trans-polyprenyl)benzene-1,4-diol. S-Adenosyl-L-methionine + 2-Methoxy-6-all-trans-polyprenyl-1,4-benzoquinol <=> S-Adenosyl-L-homocysteine + 5-Methoxy-2-methyl-3-(all-trans-polyprenyl)benzene-1,4-diol (R09737, EC 2.1.1.201). Catalysed by demethylmenaquinone methyltransferase / 2-methoxy-6-polyprenyl-1,4-benzoquinol methylase: ubiE (LPO_3217).
(8) 5-Methoxy-2-methyl-3-(all-trans-polyprenyl)benzene-1,4-diol => 3-Demethylubiquinol. 5-Methoxy-2-methyl-3-(all-trans-polyprenyl)benzene-1,4-diol + Reduced acceptor + Oxygen <=> 3-Demethylubiquinol + Acceptor + H2O (R12067, EC 1.14.99.60). Catalysed by 3-demethoxyubiquinol 3-hydroxylase: LPO_0029.
(9) 3-Demethylubiquinol => Ubiquinol. S-Adenosyl-L-methionine + 3-Demethylubiquinol <=> S-Adenosyl-L-homocysteine + Ubiquinol (R12657, EC 2.1.1.64). Catalysed by 2-polyprenyl-6-hydroxyphenyl methylase / 3-demethylubiquinone-9 3-methyltransferase: ubiG.

[Further reactions]
  Demethylmenaquinol => Menaquinol. Demethylmenaquinol + S-Adenosyl-L-methionine <=> Menaquinol + S-Adenosyl-L-homocysteine (R09736, EC 2.1.1.163). Catalysed by demethylmenaquinone methyltransferase / 2-methoxy-6-polyprenyl-1,4-benzoquinol methylase: ubiE.
  Phylloquinone => Phylloquinol. Phylloquinone + NADH + H+ <=> Phylloquinol + NAD+ (R03816, EC 1.6.5.2). Catalysed by NAD(P)H dehydrogenase (quinone): wrbA (LPO_0724).
  Links 2-Polyprenyl-3-methyl-6-methoxy-1,4-benzoquinone and 2-Polyprenyl-3-methyl-5-hydroxy-6-methoxy-1,4-benzoquinone. 2-Polyprenyl-3-methyl-6-methoxy-1,4-benzoquinone + Reduced acceptor + Oxygen <=> 2-Polyprenyl-3-methyl-5-hydroxy-6-methoxy-1,4-benzoquinone + Acceptor + H2O (R08775, EC 1.14.13.-). Catalysed by 3-demethoxyubiquinol 3-hydroxylase: LPO_0029.
  Menaquinone => Menaquinol. Menaquinone + H+ + NADH <=> Menaquinol + NAD+ (R02964, EC 1.6.5.2). Catalysed by NAD(P)H dehydrogenase (quinone): wrbA.
  3-(4-Hydroxyphenyl)pyruvate => Homogentisate. 3-(4-Hydroxyphenyl)pyruvate + Oxygen <=> Homogentisate + CO2 (R02521, EC 1.13.11.27). Catalysed by 4-hydroxyphenylpyruvate dioxygenase: lly (LPO_2357).
  2-Polyprenyl-6-methoxyphenol + Oxygen <=> 2-Polyprenyl-6-methoxy-1,4-benzoquinone + H2O (R08773, EC 1.14.13.-). Catalysed by 2-octaprenyl-6-methoxyphenol hydroxylase: ubiH.
  2-Polyprenyl-6-methoxy-1,4-benzoquinone + S-Adenosyl-L-methionine <=> 2-Polyprenyl-3-methyl-6-methoxy-1,4-benzoquinone + S-Adenosyl-L-homocysteine (R08774). Catalysed by demethylmenaquinone methyltransferase / 2-methoxy-6-polyprenyl-1,4-benzoquinol methylase: ubiE.

Name of this pathway: Ubiquinone and other terpenoid-quinone biosynthesis - Legionella pneumophila subsp. pneumophila Lorraine (serogroup 1)
KEGG pathway lpo00130
Class: Metabolism > Metabolism of cofactors and vitamins
